One subsystem of Lactobacillus salivarius strain CCuG45735 (Tjmoutinho/Lactobacillus), a genome-scale metabolic model of Ligilactobacillus salivarius: 7 reactions and 4 genes.
The model file names no subsystems; reactions are grouped by the subsystem or pathway that their identifiers have in BiGG, VMH, KEGG or MetaCyc, so a group may be only a fragment of its pathway.

1. N6-Acetyl-LL-2,6-diaminoheptanedioate amidohydrolase, EC 3.5.1.47
   H2O + N-acetyl-LL-2,6-diaminopimelate <-> Acetate + LL-2,6-Diaminopimelate  (cytosol)
   Genes: 1624__SBML_DOT?SBML_DOT__peg_._313

2. LL-2,6-Diaminoheptanedioate 2-epimerase, EC 5.1.1.7
   LL-2,6-Diaminopimelate <-> meso-2,6-Diaminopimelate  (cytosol)
   Genes: 1624__SBML_DOT?SBML_DOT__peg_._639

3. meso-2,6-diaminoheptanedioate carboxy-lyase (L-lysine-forming), EC 4.1.1.20
   H+ + meso-2,6-Diaminopimelate <-> CO2 + L-Lysine  (cytosol)
   Genes: 1624__SBML_DOT?SBML_DOT__peg_._794

4. UDP-N-acetylmuramoyl-L-alanyl-D-glutamate:(L)-meso-2,6-diaminoheptanedioate gamma-ligase (ADP-forming), EC 6.3.2.13
   ATP + meso-2,6-Diaminopimelate + UDP-N-acetylmuramoyl-L-alanyl-D-glutamate -> ADP + Phosphate + H+ + UDP-N-acetylmuramoyl-L-alanyl-D-gamma-glutamyl-meso-2-6-diaminopimelate  (cytosol)

5. UDP-N-acetylmuramoyl-L-alanyl-D-glutamyl-meso-2,6-diaminoheptanedioate:D-alanyl-D-alanine ligase(ADP-forming), EC 6.3.2.10, 6.3.2.15
   ATP + Ala-Ala + UDP-N-acetylmuramoyl-L-alanyl-D-gamma-glutamyl-meso-2-6-diaminopimelate -> ADP + Phosphate + H+ + UDP-N-acetylmuramoyl-L-alanyl-D-glutamyl-6-carboxy-L-lysyl-D-alanyl- D-alanine  (cytosol)

6. rxn03012, EC 3.5.99.-
   L-2-Amino-6-oxopimelate -> H2O + H+ + tetrahydrodipicolinate  (cytosol)

7. Acetyl-CoA:L-2,3,4,5-tetrahydrodipicolinate N2-acetyltransferase, EC 2.3.1.89
   H2O + Acetyl-CoA + tetrahydrodipicolinate <-> CoA + L-2-Acetamido-6-oxopimelate  (cytosol)
   Genes: 1624__SBML_DOT?SBML_DOT__peg_._312

Subsystem: Lysine biosynthesis